Pathway: Biosynthesis of secondary metabolites - Wolbachia endosymbiont of Liriomyza huidobrensis wLhui
KEGG pathway wenl01110
Organism: Wolbachia endosymbiont of Liriomyza huidobrensis wLhui (Prokaryotes > Bacteria > Alphaproteobacteria > Rickettsiales)
The steps and any description are KEGG's general ones. This genome's genes are matched to them by orthology.
Only part of this genome's gene assignments is listed here.
Class: Pathway map

[Reactions]
L-Glutamate <=> L-Glutamyl-tRNA(Glu). tRNA(Glu) + L-Glutamate + ATP <=> L-Glutamyl-tRNA(Glu) + Diphosphate + AMP (R05578, EC 6.1.1.17). Catalysed by glutamyl-tRNA synthetase: gltX (ACFDSB_00985), gltX (ACFDSB_01970).
Glycine <=> Ammonia. Glycine + Tetrahydrofolate + NAD+ <=> 5,10-Methylenetetrahydrofolate + Ammonia + CO2 + NADH + H+ (R01221, EC 1.4.1.27). Catalysed by dihydrolipoyl dehydrogenase: lpdA (ACFDSB_00405), lpdA (ACFDSB_01840).
L-Methionine <=> S-Adenosyl-L-methionine. Orthophosphate + Diphosphate + S-Adenosyl-L-methionine <=> ATP + L-Methionine + H2O (R00177, EC 2.5.1.6). Catalysed by S-adenosylmethionine synthetase: metK (ACFDSB_05735).
(2S,4S)-4-Hydroxy-2,3,4,5-tetrahydrodipicolinate <=> 2,3,4,5-Tetrahydrodipicolinate. 2,3,4,5-Tetrahydrodipicolinate + NAD+ + H2O <=> (2S,4S)-4-Hydroxy-2,3,4,5-tetrahydrodipicolinate + NADH + H+ (R04198, EC 1.17.1.8). Catalysed by 4-hydroxy-tetrahydrodipicolinate reductase: dapB (ACFDSB_00670).
(2S,4S)-4-Hydroxy-2,3,4,5-tetrahydrodipicolinate <=> 2,3,4,5-Tetrahydrodipicolinate. 2,3,4,5-Tetrahydrodipicolinate + NADP+ + H2O <=> (2S,4S)-4-Hydroxy-2,3,4,5-tetrahydrodipicolinate + NADPH + H+ (R04199, EC 1.17.1.8). Catalysed by 4-hydroxy-tetrahydrodipicolinate reductase: dapB.
LL-2,6-Diaminoheptanedioate <=> meso-2,6-Diaminoheptanedioate (R02735, EC 5.1.1.7). Catalysed by diaminopimelate epimerase: dapF (ACFDSB_04475).
L-Glutamate + L-Cysteine => gamma-L-Glutamyl-L-cysteine. ATP + L-Glutamate + L-Cysteine <=> ADP + Orthophosphate + gamma-L-Glutamyl-L-cysteine (R00894, EC 6.3.2.2). Catalysed by glutamate---cysteine ligase: gshA (ACFDSB_04355).
Pyruvate <=> Acetyl-CoA. Pyruvate + CoA + NAD+ <=> Acetyl-CoA + CO2 + NADH + H+ (R00209, EC 1.2.1.104). Catalysed by dihydrolipoyl dehydrogenase: lpdA.
2-Oxoglutarate <=> Succinyl-CoA. 2-Oxoglutarate + CoA + NAD+ <=> Succinyl-CoA + CO2 + NADH + H+ (R08549, EC 1.2.1.105). Catalysed by dihydrolipoyl dehydrogenase: lpdA.
N-Acetyl-L-glutamate <=> N-Acetyl-L-glutamate 5-phosphate. ATP + N-Acetyl-L-glutamate <=> ADP + N-Acetyl-L-glutamate 5-phosphate (R02649, EC 2.7.2.8). Catalysed by acetylglutamate kinase: argB (ACFDSB_06105).
L-Proline <=> (S)-1-Pyrroline-5-carboxylate. L-Proline + Quinone <=> (S)-1-Pyrroline-5-carboxylate + Hydroquinone (R01253, EC 1.5.5.2). Catalysed by RHH-type transcriptional regulator, proline utilization regulon repressor / proline dehydrogenase / delta 1-pyrroline-5-carboxylate dehydrogenase: putA (ACFDSB_05560).
2-Oxoadipate <=> Glutaryl-CoA. 2-Oxoadipate + CoA + NAD+ <=> Glutaryl-CoA + CO2 + NADH + H+ (R01933, EC 1.2.1.-). Catalysed by dihydrolipoyl dehydrogenase: lpdA.
(S)-Malate <=> Fumarate. (S)-Malate <=> Fumarate + H2O (R01082, EC 4.2.1.2). Catalysed by fumarate hydratase, class II: fumC (ACFDSB_01230).
Succinate <=> Succinyl-CoA. ATP + Succinate + CoA <=> ADP + Orthophosphate + Succinyl-CoA (R00405, EC 6.2.1.5). Catalysed by succinyl-CoA synthetase alpha subunit: sucD (ACFDSB_04480); succinyl-CoA synthetase beta subunit: sucC (ACFDSB_04485).
2-(Formamido)-N1-(5'-phosphoribosyl)acetamidine <=> Aminoimidazole ribotide. ATP + 2-(Formamido)-N1-(5'-phosphoribosyl)acetamidine <=> ADP + Orthophosphate + Aminoimidazole ribotide (R04208, EC 6.3.3.1). Catalysed by phosphoribosylformylglycinamidine cyclo-ligase: purM (ACFDSB_03550).
Enzyme N6-(dihydrolipoyl)lysine + NAD+ <=> Enzyme N6-(lipoyl)lysine + NADH + H+ (R07618, EC 1.8.1.4). Catalysed by dihydrolipoyl dehydrogenase: lpdA.
